# Exopolysaccharide biosynthesis - Corynebacterium diphtheriae PW8
KEGG pathway cdw00543
Organism: Corynebacterium diphtheriae PW8 (Prokaryotes > Bacteria > Actinomycetota > Corynebacterium)
Projected from a reference pathway through KEGG orthologs, so not all of it need apply to this organism.
Class: Metabolism > Glycan biosynthesis and metabolism

Genes
- rfe (CDPW8_1017): putative UDP-N-acetylmuramyl pentapeptide phosphotransferase [K02851; EC 2.7.8.33, 2.7.8.35]
- CDPW8_1863: serine acetyltransferase [K00640; EC 2.3.1.30]
